Thiamine metabolism in Ligilactobacillus aviarius
Subsystem of Lactobacillus aviarius strain UMNLAv97 (Tjmoutinho/Lactobacillus), a genome-scale metabolic model of Ligilactobacillus aviarius. It holds 3 reactions and 2 genes.
The model file names no subsystems; reactions are grouped by the subsystem or pathway that their identifiers have in BiGG, VMH, KEGG or MetaCyc, so a group may be only a fragment of its pathway.

- H2O + Thiamin => H+ + Toxopyrimidine + 4-Methyl-5--2-hydroxyethyl-thiazole in the cytosol. Thiamin hydrolase (EC 3.5.99.2), encoded by 1606__SBML_DOT@SBML_DOT__peg_._805.
- ATP + H+ + Thiamine phosphate <=> ADP + TPP in the cytosol. ATP:thiamin-phosphate phosphotransferase (EC 2.7.4.16), encoded by 1606__SBML_DOT@SBML_DOT__peg_._1129.
- ATP + Thiamin => AMP + TPP + H+ in the cytosol. ATP:thiamine diphosphotransferase (EC 2.7.6.2), no gene assigned.

Genes: 1606__SBML_DOT@SBML_DOT__peg_._805, 1606__SBML_DOT@SBML_DOT__peg_._1129